KBase model GCF_000023025.1: Taurine and hypotaurine metabolism
Organism: Teredinibacter turnerae T7901
3 reactions and 3 genes.
The model file names no subsystems; reactions are grouped by the subsystem or pathway that their identifiers have in BiGG, VMH, KEGG or MetaCyc, so a group may be only a fragment of its pathway.

1. ATP:acetate phosphotransferase, EC 2.7.2.1, 2.7.2.15
   ATP + Acetate ⇌ ADP + Acetylphosphate  (cytosol)
   Genes: TERTU_RS12570
   KEGG R00315

2. acetyl-CoA:phosphate acetyltransferase, EC 2.3.1.8
   Phosphate + Acetyl-CoA ⇌ CoA + Acetylphosphate  (cytosol)
   Genes: TERTU_RS12565
   KEGG R00230

3. Taurine, 2-oxoglutarate:O2 oxidoreductase (sulfite-forming), EC 1.14.11.17
   O2 + 2-Oxoglutarate + Taurine → CO2 + Succinate + Sulfite + Aminoacetaldehyde  (cytosol)
   Genes: TERTU_RS05630
   KEGG R05320